Pseudomonas_SEED_model (YongNie-PKU/GSMM-models): Cyanoamino acid metabolism
Organism: an organism or community that the file does not name
3 reactions and 4 genes.
The model file names no subsystems; reactions are grouped by the subsystem or pathway that their identifiers have in BiGG, VMH, KEGG or MetaCyc, so a group may be only a fragment of its pathway.

- L-Glutamate + L-3-Cyanoalanine <=> H2O + gamma-Glutamyl-beta-cyanoalanine in the cytosol_0. (5-Glutamyl)-peptide:amino-acid 5-glutamyltransferase (EC 2.3.2.2), encoded by QKJ35588.1 or QKJ37753.1.
- (Z)-Phenylacetaldehyde oxime <=> H2O + Benzyl cyanide in the cytosol_0. (Z)-phenylacetaldehyde-oxime hydro-lyase (EC 4.99.1.7), encoded by QKJ33297.1.
- Formamide <=> H2O + HCN in the cytosol_0. formamide hydro lyase cyanide forming (EC 2.7.1.59, 4.2.1.66, 5.1.3.8), encoded by ENSB:4ZcAmDI0aLOPiJF.